# De Novo Triacylglycerol Biosynthesis TG(22:0/22:0/22:5(4Z,7Z,10Z,13Z,16Z)) (SMP0076990, PW078006)

Organism: Bos taurus
Category: Metabolic
Propagated by homology from PW020478

## Reactions
1. NADH + Dihydroxyacetone phosphate + Hydrogen Ion => NAD + Glycerol 3-phosphate; enzyme: Glycerol-3-phosphate dehydrogenase [NAD(+)], cytoplasmic (GPD1)
2. Docosanoyl-CoA + Glycerol 3-phosphate => Coenzyme A + LPA(22:0/0:0); enzyme: Dihydroxyacetone phosphate acyltransferase (GNPAT)
3. Transport: LPA(22:0/0:0) [Mitochondrial Outer Membrane] => LPA(22:0/0:0) [Endoplasmic Reticulum Membrane]
4. Docosanoyl-CoA + LPA(22:0/0:0) => Coenzyme A + PA(22:0/22:0); enzyme: 1-acyl-sn-glycerol-3-phosphate acyltransferase alpha (AGPAT1)
5. PA(22:0/22:0) + Water => DG(22:0/22:0/0:0) + Phosphate; enzyme: Lipin 1 (LPIN1)
6. Osbondoyl-CoA + DG(22:0/22:0/0:0) => Coenzyme A + TG(22:0/22:0/22:5(4Z,7Z,10Z,13Z,16Z)); enzyme: Diacylglycerol O-acyltransferase 1 (DGAT1)

## Linked pathways
Glycolysis via Dihydroxyacetone phosphate

## Proteins
Glycerol-3-phosphate dehydrogenase [NAD(+)], cytoplasmic (GPD1, Q5EA88); Dihydroxyacetone phosphate acyltransferase (GNPAT, A4IF87); Lipin 1 (LPIN1, E1BPE8); Diacylglycerol O-acyltransferase 1 (DGAT1, Q8MK44); 1-acyl-sn-glycerol-3-phosphate acyltransferase alpha (AGPAT1, Q95JH2)

## Metabolites
Coenzyme A; DG(22:0/22:0/0:0); Dihydroxyacetone phosphate; Docosanoyl-CoA; Glycerol 3-phosphate; Hydrogen Ion; LPA(22:0/0:0); NAD; NADH; Osbondoyl-CoA; PA(22:0/22:0); Phosphate; TG(22:0/22:0/22:5(4Z,7Z,10Z,13Z,16Z)); Water

## Summary
A triglyceride (TG, triacylglycerol, TAG, or triacylglyceride) is an ester derived from glycerol and three fatty acids. Triglycerides are the main constituents of body fat in humans and other animals, as well as vegetable fat. They are also present in the blood to enable the bidirectional transference of adipose fat and blood glucose from the liver, and are a major component of human skin oils (Wikipedia). De novo biosynthesis of triglycerides is also known as the phosphatidic acid pathway, and it is mainly associated with the liver and adipose tissue. All membrane-localized enzymes are coloured dark green in the image. First, dihydroxyacetone phosphate (or glycerone phosphate) from glycolysis is used by the cytosolic enzyme glycerol-3-phosphate dehydrogenase [NAD(+)] to synthesize sn-glycerol 3-phosphate. Second, the mitochondrial outer membrane enzyme glycerol-3-phosphate acyltransferase esterifies an acyl-group to the sn-1 position of sn-glycerol 3-phosphate to form 1-acyl-sn-glycerol 3-phosphate (lysophosphatidic acid or LPA). The next three steps are localized to the endoplasmic reticulum membrane. The enzyme 1-acyl-sn-glycerol-3-phosphate acyltransferase converts LPA into phosphatidic acid (1,2-diacyl-sn-glycerol 3-phosphate) by esterifying an acyl-group to the sn-2 position of the glycerol backbone. Next, magnesium-dependent phosphatidate phosphatase catalyzes the conversion of phosphatidic acid into diacylglycerol. Last, the enzyme diacylglycerol O-acyltransferase synthesizes triacylglycerol from diacylglycerol and a fatty acyl-CoA.

## References
PMID 8944226